One subsystem of Path2Models BMID000000141563, a genome-scale metabolic model of Rhodospirillum centenum (strain ATCC 51521 / SW): 14 reactions and 13 genes.
The model assigns no subsystems; reactions are grouped by the KEGG pathway of their KEGG reaction, so a group may be only a fragment of its pathway. Arrows are two-way because the pipeline did not curate directions.

1. 3-methylcrotonyl-CoA:acetyl-CoA C-acyltransferase, EC 2.3.1.16
   CoA + 5-methyl-3-oxo-4-hexenoyl-CoA ⇌ acetyl-CoA(4-) + 3-methylbut-2-enoyl-CoA  (intracellular)
   Genes: RC1_1948

2. 7-methyl-3-oxo-6-octenoyl-CoA:acetyl-CoA C-acyltransferase, EC 2.3.1.-, 2.3.1.16
   CoA + 7-methyl-3-oxooct-6-enoyl-CoA OK ⇌ acetyl-CoA(4-) + 5-methylhex-4-enoyl-CoA  (intracellular)
   Genes: RC1_1948

3. R08092, EC 1.3.99.-
   FADH2 + (2E)-5-methylhexa-2,4-dienoyl-CoA ⇌ 5-methylhex-4-enoyl-CoA + FAD  (intracellular)
   Genes: RC1_1349

4. Geranoyl-CoA:carbon-dioxide ligase (ADP-forming), EC 6.4.1.5
   2 H(+) + 3-(4-methylpent-3-en-1-yl)pent-2-enedioyl-CoA + ADP + phosphate ⇌ ATP + bicarbonate + Geranoyl-CoA  (intracellular)
   Genes: RC1_3531 or RC1_3533

5. R08089, EC 1.3.99.-
   AH2 + Geranoyl-CoA ⇌ citronellyll-CoA + an oxidized electron acceptor  (intracellular)
   Genes: RC1_3534

6. 3-(4-methylpent-3-en-1-yl)-pent-2-enedioyl-CoA hydro-lyase, EC 4.2.1.57
   H2O + 3-(4-methylpent-3-en-1-yl)pent-2-enedioyl-CoA ⇌ 3-hydroxy-3-(4-methylpent-3-en-1-yl)glutaryl-CoA(5-)  (intracellular)
   Genes: RC1_3532

7. 3-hydroxy-3-(4-methylpent-3-en-1-yl)glutaryl-CoA acetate-lyase (7-methyl-3-oxooct-6-enoyl-CoA-forming), EC 4.1.3.26, 4.1.3.4
   4 H(+) + acetate + 7-methyl-3-oxooct-6-enoyl-CoA OK ⇌ 4 H(+) + 3-hydroxy-3-(4-methylpent-3-en-1-yl)glutaryl-CoA(5-)  (intracellular)
   Genes: RC1_0377

8. 3-hydroxy-5-methylhex-4-enoyl-CoA hydro-lyase, EC 4.2.1.-, 4.2.1.17
   H2O + (2E)-5-methylhexa-2,4-dienoyl-CoA ⇌ 3-hydroxy-5-methylhex-4-enoyl-CoA  (intracellular)
   Genes: RC1_1348 or RC1_1463 or RC1_1743 or RC1_3054

9. 3-hydroxy-5-methylhex-4-enoyl-CoA:NAD+ oxidoreductase, EC 1.1.1.35
   H(+) + NADH(2-) + 5-methyl-3-oxo-4-hexenoyl-CoA ⇌ 3-hydroxy-5-methylhex-4-enoyl-CoA + NAD(+)  (intracellular)
   Genes: RC1_1743

10. R08087, EC 1.2.1.-
   H2O + (R)-(+)-citronellal + NAD(+) ⇌ H(+) + H(+) + NADH(2-) + citronellate  (intracellular)
   Genes: RC1_3530 or RC1_3032

11. R08096, EC 1.2.1.-
   H2O + (S)-(-)-citronellal + NAD(+) ⇌ H(+) + H(+) + NADH(2-) + citronellate  (intracellular)
   Genes: RC1_3530 or RC1_3032

12. alcohol dehydrogenase [NAD(P)+], EC 1.1.1.-
   (R)-(+)-citronellol + NAD(+) ⇌ H(+) + NADH(2-) + (R)-(+)-citronellal  (intracellular)
   Genes: RC1_3530 or RC1_3032

13. R08084, EC 1.1.1.183
   H(+) + (R)-(+)-citronellal + NADPH ⇌ NADP(+) + (R)-(+)-citronellol  (intracellular)
   Genes: RC1_3032 or RC1_3530

14. alcohol dehydrogenase [NAD(P)+], EC 1.1.1.-
   H(+) + NADH(2-) + (S)-(-)-citronellal ⇌ NAD(+) + (S)-(-)-citronellol  (intracellular)
   Genes: RC1_3530 or RC1_3032

Subsystem: Geraniol degradation